One subsystem of AGORA2 Enterococcus faecium UAA210, a genome-scale metabolic model of Enterococcus faecium UAA210, version 2.01: 5 reactions and 5 genes.

1. Hydroxymethylglutaryl CoA synthase, EC 2.3.3.10
   CoA + H+ + Hydroxymethylglutaryl-CoA ⇌ Acetoacetyl-CoA + Acetyl-CoA + H2O  (cytosol)
   Genes: UE9_RS11595

2. Mevalonate Kinase (ATP) Cytosol
   ATP + (R)-mevalonate → (R)-5-phosphonatomevalonate(3-) + ADP + H+  (cytosol)
   Genes: UE9_RS04585

3. Phosphomevalonate Kinase, Cytosol
   (R)-5-phosphonatomevalonate(3-) + ATP → (R)-5-Diphosphomevalonate + ADP  (cytosol)
   Genes: UE9_RS04575

4. Diphosphomevalonate Decarboxylase, Cytosol
   (R)-5-Diphosphomevalonate + ATP → ADP + CO2 + Isopentenyl diphosphate + phosphate  (cytosol)
   Genes: UE9_RS04580

5. Isopentenyl-Diphosphate D-Isomerase, EC 5.3.3.2
   Isopentenyl diphosphate ⇌ Dimethylallyl diphosphate  (cytosol)
   Genes: UE9_RS04570

Subsystem: Squalene and cholesterol synthesis